Pentose and glucuronate interconversions in Limosilactobacillus reuteri
Subsystem of Lactobacillus reuteri strain M27U15 (Tjmoutinho/Lactobacillus), a genome-scale metabolic model of Limosilactobacillus reuteri. It holds 10 reactions and 13 genes.
The model file names no subsystems; reactions are grouped by the subsystem or pathway that their identifiers have in BiGG, VMH, KEGG or MetaCyc, so a group may be only a fragment of its pathway.

- ATP + D-Ribulose <=> ADP + H+ + D-Ribulose5-phosphate in the cytosol. ATP:D-ribulose 5-phosphotransferase (EC 2.7.1.16, 2.7.1.47), encoded by 1598_._308_._peg_._1316.
- Xylose <=> D-Lyxulose in the cytosol. D-xylose aldose-ketose-isomerase (EC 5.3.1.5), encoded by 1598_._308_._peg_._1009.
- ATP + D-Lyxulose <=> ADP + H+ + D-Xylulose5-phosphate in the cytosol. ATP:D-xylulose 5-phosphotransferase (EC 2.7.1.17), encoded by 1598_._308_._peg_._806.
- L-ribulose-5-phosphate <=> D-Xylulose5-phosphate in the cytosol. L-ribulose-5-phosphate 4-epimerase (EC 5.1.3.4), encoded by 1598_._308_._peg_._1317.
- UTP + Glucose-1-phosphate <=> PPi + UDP-glucose in the cytosol. UTP:alpha-D-glucose-1-phosphate uridylyltransferase (EC 2.7.7.9), encoded by 1598_._308_._peg_._936.
- NADP + L-Lyxitol <=> NADPH + H+ + L-Arabinose in the cytosol. L-Arabitol:NADP+ 1-oxidoreductase (EC 1.1.1.21), encoded by 1598_._308_._peg_._1321 or 1598_._308_._peg_._2011 or 1598_._308_._peg_._213 or 1598_._308_._peg_._626.
- L-Arabinose <=> L-Ribulose in the cytosol. L-Arabinose aldose-ketose-isomerase (EC 5.3.1.4), encoded by 1598_._308_._peg_._1318 or 1598_._308_._peg_._1864.
- ATP + L-Ribulose <=> ADP + H+ + L-ribulose-5-phosphate in the cytosol. ATP:L-ribulose 5-phosphotransferase (EC 2.7.1.16), encoded by 1598_._308_._peg_._1316.
- L-ribulose-5-phosphate <=> L-Xylulose 5-phosphate in the cytosol. L-ribulose-5-phosphate 3-epimerase (EC 5.-.-.-, 5.1.3.1, 5.1.3.22), encoded by 1598_._308_._peg_._415.
- L-Xylulose 1-phosphate <=> Glycerone-phosphate + Glycolaldehyde in the cytosol. L-xylulose 1-phosphate glycolaldehyde-lyase (glycerone-phosphate-forming) (EC 4.1.2.19), encoded by 1598_._308_._peg_._1813.